Fatty acid biosynthesis - Geobacillus sp. Y412MC61
KEGG pathway gyc00061
Organism: Geobacillus sp. Y412MC61 (Prokaryotes > Bacteria > Bacilli > Geobacillus)
Projected from a reference pathway through KEGG orthologs, so not all of it need apply to this organism.
Class: Metabolism > Lipid metabolism

Fatty acid biosynthesis, elongation (module M00083, complete in this genome)
1) Acetyl-[acyl-carrier protein] + Malonyl-[acyl-carrier protein] => Acetoacetyl-[acp]. Acetyl-[acyl-carrier protein] + Malonyl-[acyl-carrier protein] <=> Acetoacetyl-[acp] + CO2 + Acyl-carrier protein (R04355, EC 2.3.1.179). Catalysed by 3-oxoacyl-[acyl-carrier-protein] synthase II: GYMC61_1606.
2) Acetoacetyl-[acp] <=> (3R)-3-Hydroxybutanoyl-[acyl-carrier protein]. (3R)-3-Hydroxybutanoyl-[acyl-carrier protein] + NADP+ <=> Acetoacetyl-[acp] + NADPH + H+ (R04533, EC 1.1.1.100). Catalysed by 3-oxoacyl-[acyl-carrier protein] reductase: GYMC61_0738, GYMC61_0764, GYMC61_1799, GYMC61_1972, GYMC61_2074, GYMC61_2495.
3) (3R)-3-Hydroxybutanoyl-[acyl-carrier protein] <=> But-2-enoyl-[acyl-carrier protein]. (3R)-3-Hydroxybutanoyl-[acyl-carrier protein] <=> But-2-enoyl-[acyl-carrier protein] + H2O (R04428, EC 4.2.1.59). Catalysed by 3-hydroxyacyl-[acyl-carrier-protein] dehydratase: GYMC61_3390.
4) But-2-enoyl-[acyl-carrier protein] <=> Butyryl-[acp]. Butyryl-[acp] + NAD+ <=> But-2-enoyl-[acyl-carrier protein] + NADH + H+ (R04429, EC 1.3.1.9). Catalysed by enoyl-[acyl-carrier protein] reductase I: GYMC61_1636; enoyl-[acyl-carrier protein] reductase II: GYMC61_2858. Alternatively: Butyryl-[acp] + NADP+ <=> But-2-enoyl-[acyl-carrier protein] + NADPH + H+ (R04430, EC 1.3.1.10, 1.3.1.104). Catalysed by enoyl-[acyl-carrier protein] reductase I: GYMC61_1636; enoyl-[acyl-carrier protein] reductase III: GYMC61_1347.
5) Butyryl-[acp] + Malonyl-[acyl-carrier protein] => 3-Oxohexanoyl-[acp]. Butyryl-[acp] + Malonyl-[acyl-carrier protein] <=> 3-Oxohexanoyl-[acp] + CO2 + Acyl-carrier protein (R04952, EC 2.3.1.179). Catalysed by 3-oxoacyl-[acyl-carrier-protein] synthase II: GYMC61_1606.
6) 3-Oxohexanoyl-[acp] <=> (3R)-3-Hydroxyhexanoyl-[acyl-carrier protein]. (3R)-3-Hydroxyhexanoyl-[acyl-carrier protein] + NADP+ <=> 3-Oxohexanoyl-[acp] + NADPH + H+ (R04953, EC 1.1.1.100). Catalysed by 3-oxoacyl-[acyl-carrier protein] reductase: GYMC61_0738, GYMC61_0764, GYMC61_1799, GYMC61_1972, GYMC61_2074, GYMC61_2495.
7) (3R)-3-Hydroxyhexanoyl-[acyl-carrier protein] <=> trans-Hex-2-enoyl-[acp]. (3R)-3-Hydroxyhexanoyl-[acyl-carrier protein] <=> trans-Hex-2-enoyl-[acp] + H2O (R04954, EC 4.2.1.59). Catalysed by 3-hydroxyacyl-[acyl-carrier-protein] dehydratase: GYMC61_3390.
8) trans-Hex-2-enoyl-[acp] <=> Hexanoyl-[acp]. Hexanoyl-[acp] + NAD+ <=> trans-Hex-2-enoyl-[acp] + NADH + H+ (R04955, EC 1.3.1.9). Catalysed by enoyl-[acyl-carrier protein] reductase I: GYMC61_1636; enoyl-[acyl-carrier protein] reductase II: GYMC61_2858. Alternatively: Hexanoyl-[acp] + NADP+ <=> trans-Hex-2-enoyl-[acp] + NADPH + H+ (R04956, EC 1.3.1.10, 1.3.1.104). Catalysed by enoyl-[acyl-carrier protein] reductase I: GYMC61_1636; enoyl-[acyl-carrier protein] reductase III: GYMC61_1347.
9) Hexanoyl-[acp] + Malonyl-[acyl-carrier protein] => 3-Oxooctanoyl-[acp]. Hexanoyl-[acp] + Malonyl-[acyl-carrier protein] <=> 3-Oxooctanoyl-[acp] + CO2 + Acyl-carrier protein (R04957, EC 2.3.1.179). Catalysed by 3-oxoacyl-[acyl-carrier-protein] synthase II: GYMC61_1606.
10) 3-Oxooctanoyl-[acp] <=> (3R)-3-Hydroxyoctanoyl-[acyl-carrier protein]. (3R)-3-Hydroxyoctanoyl-[acyl-carrier protein] + NADP+ <=> 3-Oxooctanoyl-[acp] + NADPH + H+ (R04536, EC 1.1.1.100). Catalysed by 3-oxoacyl-[acyl-carrier protein] reductase: GYMC61_0738, GYMC61_0764, GYMC61_1799, GYMC61_1972, GYMC61_2074, GYMC61_2495.
11) (3R)-3-Hydroxyoctanoyl-[acyl-carrier protein] <=> trans-Oct-2-enoyl-[acp]. (3R)-3-Hydroxyoctanoyl-[acyl-carrier protein] <=> trans-Oct-2-enoyl-[acp] + H2O (R04537, EC 4.2.1.59). Catalysed by 3-hydroxyacyl-[acyl-carrier-protein] dehydratase: GYMC61_3390.
12) trans-Oct-2-enoyl-[acp] <=> Octanoyl-[acp]. Octanoyl-[acp] + NAD+ <=> trans-Oct-2-enoyl-[acp] + NADH + H+ (R04958, EC 1.3.1.9). Catalysed by enoyl-[acyl-carrier protein] reductase I: GYMC61_1636; enoyl-[acyl-carrier protein] reductase II: GYMC61_2858. Alternatively: Octanoyl-[acp] + NADP+ <=> trans-Oct-2-enoyl-[acp] + NADPH + H+ (R04959, EC 1.3.1.10, 1.3.1.104). Catalysed by enoyl-[acyl-carrier protein] reductase I: GYMC61_1636; enoyl-[acyl-carrier protein] reductase III: GYMC61_1347.
13) Octanoyl-[acp] + Malonyl-[acyl-carrier protein] => 3-Oxodecanoyl-[acp]. Octanoyl-[acp] + Malonyl-[acyl-carrier protein] <=> 3-Oxodecanoyl-[acp] + CO2 + Acyl-carrier protein (R04960, EC 2.3.1.179). Catalysed by 3-oxoacyl-[acyl-carrier-protein] synthase II: GYMC61_1606.
14) 3-Oxodecanoyl-[acp] <=> (3R)-3-Hydroxydecanoyl-[acyl-carrier protein]. (3R)-3-Hydroxydecanoyl-[acyl-carrier protein] + NADP+ <=> 3-Oxodecanoyl-[acp] + NADPH (R04534, EC 1.1.1.100). Catalysed by 3-oxoacyl-[acyl-carrier protein] reductase: GYMC61_0738, GYMC61_0764, GYMC61_1799, GYMC61_1972, GYMC61_2074, GYMC61_2495.
15) (3R)-3-Hydroxydecanoyl-[acyl-carrier protein] <=> trans-Dec-2-enoyl-[acp]. (3R)-3-Hydroxydecanoyl-[acyl-carrier protein] <=> trans-Dec-2-enoyl-[acp] + H2O (R04535, EC 4.2.1.59). Catalysed by 3-hydroxyacyl-[acyl-carrier-protein] dehydratase: GYMC61_3390.
16) trans-Dec-2-enoyl-[acp] <=> Decanoyl-[acp]. Decanoyl-[acp] + NAD+ <=> trans-Dec-2-enoyl-[acp] + NADH + H+ (R04961, EC 1.3.1.9). Catalysed by enoyl-[acyl-carrier protein] reductase I: GYMC61_1636; enoyl-[acyl-carrier protein] reductase II: GYMC61_2858. Alternatively: Decanoyl-[acp] + NADP+ <=> trans-Dec-2-enoyl-[acp] + NADPH + H+ (R04962, EC 1.3.1.10, 1.3.1.104). Catalysed by enoyl-[acyl-carrier protein] reductase I: GYMC61_1636; enoyl-[acyl-carrier protein] reductase III: GYMC61_1347.
17) Decanoyl-[acp] + Malonyl-[acyl-carrier protein] => 3-Oxododecanoyl-[acp]. Decanoyl-[acp] + Malonyl-[acyl-carrier protein] <=> 3-Oxododecanoyl-[acp] + CO2 + Acyl-carrier protein (R04963, EC 2.3.1.179). Catalysed by 3-oxoacyl-[acyl-carrier-protein] synthase II: GYMC61_1606.
18) 3-Oxododecanoyl-[acp] <=> (3R)-3-Hydroxydodecanoyl-[acyl-carrier protein]. (3R)-3-Hydroxydodecanoyl-[acyl-carrier protein] + NADP+ <=> 3-Oxododecanoyl-[acp] + NADPH + H+ (R04964, EC 1.1.1.100). Catalysed by 3-oxoacyl-[acyl-carrier protein] reductase: GYMC61_0738, GYMC61_0764, GYMC61_1799, GYMC61_1972, GYMC61_2074, GYMC61_2495.
19) (3R)-3-Hydroxydodecanoyl-[acyl-carrier protein] <=> trans-Dodec-2-enoyl-[acp]. (3R)-3-Hydroxydodecanoyl-[acyl-carrier protein] <=> trans-Dodec-2-enoyl-[acp] + H2O (R04965, EC 4.2.1.59). Catalysed by 3-hydroxyacyl-[acyl-carrier-protein] dehydratase: GYMC61_3390.
20) trans-Dodec-2-enoyl-[acp] <=> Dodecanoyl-[acyl-carrier protein]. Dodecanoyl-[acyl-carrier protein] + NAD+ <=> trans-Dodec-2-enoyl-[acp] + NADH + H+ (R04724, EC 1.3.1.9). Catalysed by enoyl-[acyl-carrier protein] reductase I: GYMC61_1636; enoyl-[acyl-carrier protein] reductase II: GYMC61_2858. Alternatively: Dodecanoyl-[acyl-carrier protein] + NADP+ <=> trans-Dodec-2-enoyl-[acp] + NADPH + H+ (R04725, EC 1.3.1.10, 1.3.1.104). Catalysed by enoyl-[acyl-carrier protein] reductase I: GYMC61_1636; enoyl-[acyl-carrier protein] reductase III: GYMC61_1347.
21) Dodecanoyl-[acyl-carrier protein] + Malonyl-[acyl-carrier protein] => 3-Oxotetradecanoyl-[acp]. Dodecanoyl-[acyl-carrier protein] + Malonyl-[acyl-carrier protein] <=> 3-Oxotetradecanoyl-[acp] + CO2 + Acyl-carrier protein (R04726, EC 2.3.1.179). Catalysed by 3-oxoacyl-[acyl-carrier-protein] synthase II: GYMC61_1606.
22) 3-Oxotetradecanoyl-[acp] <=> (3R)-3-Hydroxytetradecanoyl-[acyl-carrier protein]. (3R)-3-Hydroxytetradecanoyl-[acyl-carrier protein] + NADP+ <=> 3-Oxotetradecanoyl-[acp] + NADPH + H+ (R04566, EC 1.1.1.100). Catalysed by 3-oxoacyl-[acyl-carrier protein] reductase: GYMC61_0738, GYMC61_0764, GYMC61_1799, GYMC61_1972, GYMC61_2074, GYMC61_2495.
23) (3R)-3-Hydroxytetradecanoyl-[acyl-carrier protein] <=> trans-Tetradec-2-enoyl-[acp]. (3R)-3-Hydroxytetradecanoyl-[acyl-carrier protein] <=> trans-Tetradec-2-enoyl-[acp] + H2O (R04568, EC 4.2.1.59). Catalysed by 3-hydroxyacyl-[acyl-carrier-protein] dehydratase: GYMC61_3390.
24) trans-Tetradec-2-enoyl-[acp] <=> Tetradecanoyl-[acp]. Tetradecanoyl-[acp] + NAD+ <=> trans-Tetradec-2-enoyl-[acp] + NADH + H+ (R04966, EC 1.3.1.9). Catalysed by enoyl-[acyl-carrier protein] reductase I: GYMC61_1636; enoyl-[acyl-carrier protein] reductase II: GYMC61_2858. Alternatively: Tetradecanoyl-[acp] + NADP+ <=> trans-Tetradec-2-enoyl-[acp] + NADPH + H+ (R04967, EC 1.3.1.10, 1.3.1.104). Catalysed by enoyl-[acyl-carrier protein] reductase I: GYMC61_1636; enoyl-[acyl-carrier protein] reductase III: GYMC61_1347.
25) Tetradecanoyl-[acp] + Malonyl-[acyl-carrier protein] => 3-Oxohexadecanoyl-[acp]. Tetradecanoyl-[acp] + Malonyl-[acyl-carrier protein] <=> 3-Oxohexadecanoyl-[acp] + CO2 + Acyl-carrier protein (R04968, EC 2.3.1.179). Catalysed by 3-oxoacyl-[acyl-carrier-protein] synthase II: GYMC61_1606.
26) 3-Oxohexadecanoyl-[acp] <=> (3R)-3-Hydroxypalmitoyl-[acyl-carrier protein]. (3R)-3-Hydroxypalmitoyl-[acyl-carrier protein] + NADP+ <=> 3-Oxohexadecanoyl-[acp] + NADPH + H+ (R04543, EC 1.1.1.100). Catalysed by 3-oxoacyl-[acyl-carrier protein] reductase: GYMC61_0738, GYMC61_0764, GYMC61_1799, GYMC61_1972, GYMC61_2074, GYMC61_2495.
27) (3R)-3-Hydroxypalmitoyl-[acyl-carrier protein] <=> trans-Hexadec-2-enoyl-[acp]. (3R)-3-Hydroxypalmitoyl-[acyl-carrier protein] <=> trans-Hexadec-2-enoyl-[acp] + H2O (R04544, EC 4.2.1.59). Catalysed by 3-hydroxyacyl-[acyl-carrier-protein] dehydratase: GYMC61_3390.
28) trans-Hexadec-2-enoyl-[acp] <=> Hexadecanoyl-[acp]. Hexadecanoyl-[acp] + NAD+ <=> trans-Hexadec-2-enoyl-[acp] + NADH + H+ (R04969, EC 1.3.1.9). Catalysed by enoyl-[acyl-carrier protein] reductase I: GYMC61_1636; enoyl-[acyl-carrier protein] reductase II: GYMC61_2858. Alternatively: Hexadecanoyl-[acp] + NADP+ <=> trans-Hexadec-2-enoyl-[acp] + NADPH + H+ (R04970, EC 1.3.1.10, 1.3.1.104). Catalysed by enoyl-[acyl-carrier protein] reductase I: GYMC61_1636; enoyl-[acyl-carrier protein] reductase III: GYMC61_1347.

Fatty acid biosynthesis, initiation (module M00082, complete in this genome)
1) Acetyl-CoA <=> Malonyl-CoA. ATP + Acetyl-CoA + HCO3- <=> ADP + Orthophosphate + Malonyl-CoA (R00742, EC 6.4.1.2). Catalysed by acetyl-CoA carboxylase, biotin carboxylase subunit: GYMC61_0244, GYMC61_2441; acetyl-CoA carboxylase carboxyl transferase subunit alpha: GYMC61_0776; acetyl-CoA carboxylase carboxyl transferase subunit beta: GYMC61_0775; acetyl-CoA carboxylase biotin carboxyl carrier protein: GYMC61_0243, GYMC61_2442.
2) Malonyl-CoA => Malonyl-[acyl-carrier protein]. Malonyl-CoA + Acyl-carrier protein <=> CoA + Malonyl-[acyl-carrier protein] (R01626, EC 2.3.1.39). Catalysed by [acyl-carrier-protein] S-malonyltransferase: GYMC61_1971.
3) From the substrate of step 1: Acetyl-CoA => Acetyl-[acyl-carrier protein]. Reaction R01624. No gene is listed for this step.
4) Acetyl-[acyl-carrier protein] + Malonyl-[acyl-carrier protein] => Acetoacetyl-[acp]. Reaction R04355 (GYMC61_1606), as in step 1 of module M00083.
- Alternative to steps 3-4: Acetyl-CoA + Malonyl-[acyl-carrier protein] => Acetoacetyl-[acp]. Acetyl-CoA + Malonyl-[acyl-carrier protein] <=> Acetoacetyl-[acp] + CoA + CO2 (R10707, EC 2.3.1.180). Catalysed by 3-oxoacyl-[acyl-carrier-protein] synthase III: GYMC61_1605.

Further reactions
- Hexadecanoic acid => Palmitoyl-CoA. ATP + Hexadecanoic acid + CoA <=> AMP + Palmitoyl-CoA + Diphosphate (R01280, EC 6.2.1.3). Catalysed by long-chain-fatty-acid---CoA ligase: GYMC61_0734, GYMC61_0827, GYMC61_1472, GYMC61_1803, GYMC61_2975.
- Acyl-[acyl-carrier protein] + Malonyl-[acyl-carrier protein] => 3-Oxoacyl-[acyl-carrier protein]. Acyl-[acyl-carrier protein] + Malonyl-[acyl-carrier protein] <=> 3-Oxoacyl-[acyl-carrier protein] + CO2 + Acyl-carrier protein (R02768, EC 2.3.1.179). Catalysed by 3-oxoacyl-[acyl-carrier-protein] synthase II: GYMC61_1606.
- 3-Oxoacyl-[acyl-carrier protein] <=> (3R)-3-Hydroxyacyl-[acyl-carrier protein]. (3R)-3-Hydroxyacyl-[acyl-carrier protein] + NADP+ <=> 3-Oxoacyl-[acyl-carrier protein] + NADPH + H+ (R02767, EC 1.1.1.100). Catalysed by 3-oxoacyl-[acyl-carrier protein] reductase: GYMC61_0738, GYMC61_0764, GYMC61_1799, GYMC61_1972, GYMC61_2074, GYMC61_2495.
- (3R)-3-Hydroxyacyl-[acyl-carrier protein] <=> trans-2,3-Dehydroacyl-[acyl-carrier protein]. (3R)-3-Hydroxyacyl-[acyl-carrier protein] <=> trans-2,3-Dehydroacyl-[acyl-carrier protein] + H2O (R10208, EC 4.2.1.59). Catalysed by 3-hydroxyacyl-[acyl-carrier-protein] dehydratase: GYMC61_3390.
- trans-2,3-Dehydroacyl-[acyl-carrier protein] <=> Acyl-[acyl-carrier protein]. Acyl-[acyl-carrier protein] + NAD+ <=> trans-2,3-Dehydroacyl-[acyl-carrier protein] + NADH + H+ (R01403, EC 1.3.1.9). Catalysed by enoyl-[acyl-carrier protein] reductase I: GYMC61_1636; enoyl-[acyl-carrier protein] reductase II: GYMC61_2858.
- trans-2,3-Dehydroacyl-[acyl-carrier protein] <=> Acyl-[acyl-carrier protein]. Acyl-[acyl-carrier protein] + NADP+ <=> trans-2,3-Dehydroacyl-[acyl-carrier protein] + NADPH + H+ (R01404, EC 1.3.1.10, 1.3.1.104). Catalysed by enoyl-[acyl-carrier protein] reductase I: GYMC61_1636; enoyl-[acyl-carrier protein] reductase III: GYMC61_1347.
- Hexadecanoyl-[acp] + Malonyl-[acyl-carrier protein] => 3-Oxostearoyl-[acp]. Hexadecanoyl-[acp] + Malonyl-[acyl-carrier protein] <=> 3-Oxostearoyl-[acp] + Acyl-carrier protein + CO2 (R07762, EC 2.3.1.179). Catalysed by 3-oxoacyl-[acyl-carrier-protein] synthase II: GYMC61_1606.
- 3-Oxostearoyl-[acp] <=> (3R)-3-Hydroxyoctadecanoyl-[acyl-carrier protein]. 3-Oxostearoyl-[acp] + NADPH + H+ <=> (3R)-3-Hydroxyoctadecanoyl-[acyl-carrier protein] + NADP+ (R07763, EC 1.1.1.100). Catalysed by 3-oxoacyl-[acyl-carrier protein] reductase: GYMC61_0738, GYMC61_0764, GYMC61_1799, GYMC61_1972, GYMC61_2074, GYMC61_2495.
- (3R)-3-Hydroxyoctadecanoyl-[acyl-carrier protein] <=> (2E)-Octadecenoyl-[acp]. (3R)-3-Hydroxyoctadecanoyl-[acyl-carrier protein] <=> (2E)-Octadecenoyl-[acp] + H2O (R07764, EC 2.3.1.-, 4.2.1.-). Catalysed by 3-hydroxyacyl-[acyl-carrier-protein] dehydratase: GYMC61_3390.
- (2E)-Octadecenoyl-[acp] <=> Octadecanoyl-[acyl-carrier protein]. (2E)-Octadecenoyl-[acp] + NADH + H+ <=> Octadecanoyl-[acyl-carrier protein] + NAD+ (R07765, EC 1.3.1.9). Catalysed by enoyl-[acyl-carrier protein] reductase I: GYMC61_1636; enoyl-[acyl-carrier protein] reductase II: GYMC61_2858.
- Long-chain fatty acid => Long-chain acyl-CoA. ATP + Long-chain fatty acid + CoA <=> AMP + Diphosphate + Long-chain acyl-CoA (R00390, EC 6.2.1.3). Catalysed by long-chain-fatty-acid---CoA ligase: GYMC61_0734, GYMC61_0827, GYMC61_1472, GYMC61_1803, GYMC61_2975.

Other genes on the map
- GYMC61_1973: acyl carrier protein [K02078]

Modules complete in this genome
- beta-Oxidation, acyl-CoA synthesis (M00086)
- Fatty acid biosynthesis, initiation (M00082)
- Fatty acid biosynthesis, elongation (M00083)
